Pyrimidine catabolism in Acinetobacter baumannii OIFC137
Subsystem of AGORA2 Acinetobacter baumannii OIFC137, a genome-scale metabolic model of Acinetobacter baumannii OIFC137, version 2.01. It holds 8 reactions and 5 genes.

- dUTP + Water → dUMP + proton + Diphosphate in the cytosol. DUTP Diphosphatase (EC 3.6.1.-, 3.6.1.23, 3.6.1.9), encoded by ACIN3137_RS22230. Rhea 10251; KEGG R02100; MetaNetX MNXR97822.
- dUMP + Water → Deoxyuridine + hydrogenphosphate in the cytosol. 5-Nucleotidase (dUMP) (EC 3.1.3.5, 3.1.3.89), encoded by ACIN3137_RS08635 or (ACIN3137_RS12595 or ACIN3137_RS08920). Rhea 29358; KEGG R02102; MetaNetX MNXR102028.
- dCMP + Water → Deoxycytidine + hydrogenphosphate in the cytosol. 5-Nucleotidase (dCMP) (EC 3.1.3.5, 3.1.3.89), encoded by ACIN3137_RS08635. Rhea 29366; KEGG R01664; MetaNetX MNXR102033.
- CMP + Water → Cytidine + hydrogenphosphate in the cytosol. 5-Nucleotidase (CMP) (EC 3.1.3.5, 3.1.3.91), encoded by ACIN3137_RS08635. Rhea 29370; KEGG R00511; MetaNetX MNXR102034.
- cytosine + alpha-D-Ribose 1-phosphate ⇌ Cytidine + hydrogenphosphate in the cytosol. pyrimidine nucleoside phosphorylase cytosine (EC 2.4.2.2), no gene assigned. MetaNetX MNXR4547.
- dTMP + Water → hydrogenphosphate + Thymidine in the cytosol. 5-Nucleotidase (dTMP) (EC 3.1.3.35, 3.1.3.5, 3.1.3.89), encoded by ACIN3137_RS08635. Rhea 11083; KEGG R01569; MetaNetX MNXR102035.
- Water + P1,P4-Bis(5-uridyl) tetraphosphate; UppppU ⇌ 2 proton + UMP + UTP in the cytosol. P1,P4-Bis(5-nucleosyl)-tetraphosphate nucleotidohydrolase (EC 3.6.1.17), encoded by ACIN3137_RS08210. MetaNetX MNXR73713.
- Water + UMP → hydrogenphosphate + Uridine in the cytosol. 5-Nucleotidase (UMP) (EC 3.1.3.5), encoded by ACIN3137_RS08635. Rhea 29362; KEGG R00963; MetaNetX MNXR102032.